CP022562 (sDiegoMart/coralme): Murein Recycling
Organism: an organism or community that the file does not name
22 reactions and 15 genes.
The model file names no subsystems; reactions are grouped by the subsystem or pathway that their identifiers have in BiGG, VMH, KEGG or MetaCyc, so a group may be only a fragment of its pathway.

- H2O + N-Acetyl-D-glucosamine(anhydrous)N-Acetylmuramyl-tripeptide → L-alanine-D-glutamate-meso-2,6-diaminoheptanedioate + N-Acetyl-D-glucosamine(anhydrous)N-Acetylmuramic acid in the cytosol. N-Acetyl-D-glucosamine(anhydrous)N-Acetylmuramyl-tripeptide amidase, encoded by G_PA14_58670.
- ATP + L-alanine-D-glutamate-meso-2,6-diaminoheptanedioate + UDP-N-acetylmuramate → ADP + Phosphate + H+ + UDP-N-acetylmuramoyl-L-alanyl-D-gamma-glutamyl-meso-2,6-diaminopimelate in the cytosol. UDP-N-acetylmuramate:L-alanyl-gamma-D-glutamyl-meso-diaminopimelate ligase (EC 6.3.2.-), encoded by G_PA14_11845.
- H2O + N-Acetyl-D-glucosamine(anhydrous)N-Acetylmuramic acid → N-Acetyl-D-glucosamine + 1,6-anhydrous-N-Acetylmuramate in the cytosol. N-Acetyl-D-glucosamine(anhydrous)N-Acetylmuramyl beta -1,4-N-acetylglucosaminidase (EC 3.2.1.52), encoded by G_PA14_25195.
- ATP + H2O + 1,6-anhydrous-N-Acetylmuramate → ADP + H+ + N-acetylmuramate 6-phosphate in the cytosol. 1,6-anhydrous-N-Acetylmuramate kinase (EC 2.7.1.170), encoded by G_PA14_08520.
- H2O + N-Acetyl-D-glucosamine(anhydrous)N-Acetylmuramyl-tripeptide → N-Acetyl-D-glucosamine + 1,6-anhydrous-N-Acetylmuramyl-tripeptide in the cytosol. N-Acetyl-D-glucosamine(anhydrous)N-Acetylmuramyl-tripeptide beta -1,4-N-acetylglucosaminidase (EC 3.2.1.52), encoded by G_PA14_25195.
- H2O + 1,6-anhydrous-N-Acetylmuramyl-tripeptide → L-alanine-D-glutamate-meso-2,6-diaminoheptanedioate + 1,6-anhydrous-N-Acetylmuramate in the cytosol. Anhydrous-N-Acetylmuramyl-tripeptide amidase, encoded by G_PA14_58670.
- H2O + N-Acetyl-D-glucosamine(anhydrous)N-Acetylmuramyl-tetrapeptide → L-alanine-D-glutamate-meso-2,6-diaminoheptanedioate-D-alanine + N-Acetyl-D-glucosamine(anhydrous)N-Acetylmuramic acid in the cytosol. N-Acetyl-D-glucosamine(anhydrous)N-Acetylmuramyl-tetrapeptide amidase, encoded by G_PA14_58670.
- ATP + L-alanine-D-glutamate-meso-2,6-diaminoheptanedioate-D-alanine + UDP-N-acetylmuramate → ADP + Phosphate + H+ + UDP-N-acetylmuramoyl-L-alanyl-D-gamma-glutamyl-meso-2,6-diaminopimelate-D-alanine in the cytosol. UDP-N-acetylmuramate:L-alanyl-gamma-D-glutamyl-meso-diaminopimelate-D-alanine ligase (EC 6.3.2.-), encoded by G_PA14_11845.
- H2O + N-Acetyl-D-glucosamine(anhydrous)N-Acetylmuramyl-tetrapeptide → N-Acetyl-D-glucosamine + 1,6-anhydrous-N-Acetylmuramyl-tetrapeptide in the cytosol. N-Acetyl-D-glucosamine(anhydrous)N-Acetylmuramyl-tetrapeptide beta -1,4-N-acetylglucosaminidase (EC 3.2.1.52), encoded by G_PA14_25195.
- H2O + 1,6-anhydrous-N-Acetylmuramyl-tetrapeptide → L-alanine-D-glutamate-meso-2,6-diaminoheptanedioate-D-alanine + 1,6-anhydrous-N-Acetylmuramate in the cytosol. Anhydrous-N-Acetylmuramyl-tetrapeptide amidase, encoded by G_PA14_58670.
- H2O + Two disacharide linked murein units, tripeptide crosslinked tetrapeptide (A2pm->D-ala) (middle of chain) → Two linked disacharide tetrapeptide and tripeptide murein units (uncrosslinked, middle of chain) in the periplasm. Murein D,D-endopeptidase (murein3px4p) (periplasm) (EC 3.4.16.4, 3.4.21.-), encoded by G_PA14_24690 or G_PA14_53020.
- Two linked disacharide tetrapeptide and tripeptide murein units (uncrosslinked, middle of chain) → N-Acetyl-D-glucosamine(anhydrous)N-Acetylmuramyl-tripeptide + N-Acetyl-D-glucosamine(anhydrous)N-Acetylmuramyl-tetrapeptide in the periplasm. Murein lytic transglycosylase (murein4p3p) (periplasm) (EC 3.2.1.-), encoded by G_PA14_12080 or G_PA14_15720 or G_PA14_25000 or G_PA14_48520.
- H2O + N-Acetyl-D-glucosamine(anhydrous)N-Acetylmuramyl-tripeptide → L-alanine-D-glutamate-meso-2,6-diaminoheptanedioate + N-Acetyl-D-glucosamine(anhydrous)N-Acetylmuramic acid in the periplasm. N-Acetyl-D-glucosamine(anhydrous)N-Acetylmuramyl-tripeptide amidase (periplasm) (EC 3.5.1.28), encoded by G_PA14_65370.
- ATP [cytosol] + H2O [cytosol] + L-alanine-D-glutamate-meso-2,6-diaminoheptanedioate [periplasm] → ADP [cytosol] + Phosphate [cytosol] + H+ [cytosol] + L-alanine-D-glutamate-meso-2,6-diaminoheptanedioate [cytosol]. Tripeptide (LalaDgluMdap) transport via ABC system (periplasm), encoded by G_PA14_41130 or G_PA14_41140 or G_PA14_41150 or G_PA14_41160.
- H2O + N-Acetyl-D-glucosamine(anhydrous)N-Acetylmuramyl-tetrapeptide → L-alanine-D-glutamate-meso-2,6-diaminoheptanedioate-D-alanine + N-Acetyl-D-glucosamine(anhydrous)N-Acetylmuramic acid in the periplasm. N-Acetyl-D-glucosamine(anhydrous)N-Acetylmuramyl-tetrapeptide amidase (periplasm) (EC 3.5.1.28), encoded by G_PA14_65370.
- ATP [cytosol] + H2O [cytosol] + L-alanine-D-glutamate-meso-2,6-diaminoheptanedioate-D-alanine [periplasm] → ADP [cytosol] + Phosphate [cytosol] + H+ [cytosol] + L-alanine-D-glutamate-meso-2,6-diaminoheptanedioate-D-alanine [cytosol]. Tetrapeptide (LalaDgluMdapDala) transport via ABC system (periplasm), encoded by G_PA14_41130 or G_PA14_41140 or G_PA14_41150 or G_PA14_41160.
- H2O + Two disacharide linked murein units, pentapeptide crosslinked tetrapeptide (A2pm->D-ala) (middle of chain) → Two linked disacharide pentapeptide and tetrapeptide murein units (uncrosslinked, middle of chain) in the periplasm. Murein D,D-endopeptidase (murein5px4p) (periplasm) (EC 3.4.16.4, 3.4.21.-), encoded by G_PA14_24690 or G_PA14_53020.
- H2O + Three disacharide linked murein units (tetrapeptide crosslinked tetrapeptide (A2pm->D-ala) & tetrapeptide corsslinked tetrapeptide (A2pm->D-ala)) (middle of chain) → Three disacharide linked murein units (tetrapeptide crosslinked tetrapeptide (A2pm->D-ala), one uncrosslinked tetrapaptide) (middle of chain) in the periplasm. Murein D,D-endopeptidase (murein4px4px4p) (periplasm) (EC 3.4.16.4, 3.4.21.-), encoded by G_PA14_24690 or G_PA14_53020.
- Three disacharide linked murein units (tetrapeptide crosslinked tetrapeptide (A2pm->D-ala), one uncrosslinked tetrapaptide) (middle of chain) → N-Acetyl-D-glucosamine(anhydrous)N-Acetylmuramyl-tetrapeptide + Two disacharide linked murein units, tetrapeptide corsslinked tetrapeptide (A2pm->D-ala) (middle of chain) in the periplasm. Murein lytic transglycosylase (murein4px4p4p) (periplasm) (EC 3.2.1.-), encoded by G_PA14_12080 or G_PA14_15720 or G_PA14_25000 or G_PA14_48520.
- H2O + Two disacharide linked murein units, tetrapeptide corsslinked tetrapeptide (A2pm->D-ala) (middle of chain) → Two linked disacharide tetrapeptide murein units (uncrosslinked, middle of chain) in the periplasm. Murein D,D-endopeptidase (murein4px4p) (periplasm) (EC 3.4.16.4, 3.4.21.-), encoded by G_PA14_24690 or G_PA14_53020.
- Two linked disacharide tetrapeptide murein units (uncrosslinked, middle of chain) → 2 N-Acetyl-D-glucosamine(anhydrous)N-Acetylmuramyl-tetrapeptide in the periplasm. Murein lytic transglycosylase (murein4p4p) (periplasm) (EC 3.2.1.-), encoded by G_PA14_12080 or G_PA14_15720 or G_PA14_25000 or G_PA14_48520.
- Two linked disacharide tripeptide murein units (uncrosslinked, middle of chain) → 2 N-Acetyl-D-glucosamine(anhydrous)N-Acetylmuramyl-tripeptide in the periplasm. Murein lytic transglycosylase (murein3p3p) (periplasm) (EC 3.2.1.-), encoded by G_PA14_12080 or G_PA14_15720 or G_PA14_25000 or G_PA14_48520.

Genes: G_PA14_41130, G_PA14_41140, G_PA14_41150, G_PA14_41160, G_PA14_58670, G_PA14_65370, G_PA14_25195, G_PA14_08520, G_PA14_24690, G_PA14_53020, G_PA14_12080, G_PA14_15720, G_PA14_25000, G_PA14_48520, G_PA14_11845